One subsystem of Shewanella_woodyi_ATCC_51908_SEED_model (yw595/SEED), a genome-scale metabolic model of Shewanella woodyi ATCC 51908: 10 reactions and 14 genes.

reaction | equation | compartment | EC | gene rule | PMID
(S)-3-Hydroxy-3-methylglutaryl-CoA hydro-lyase | HMG-CoA ⇌ H2O + 3-Methylglutaconyl-CoA | cytosol | 4.2.1.18 | peg.3190 | -
3-Methylcrotonoyl-CoA:carbon-dioxide ligase (ADP-forming) | ATP + H2CO3 + Dimethylacryloyl-CoA ⇌ ADP + Phosphate + H+ + 3-Methylglutaconyl-CoA | cytosol | 6.4.1.4 | peg.3189 and peg.3191 | -
L-Leucine:2-oxoglutarate aminotransferase | 2-Oxoglutarate + L-Leucine ⇌ L-Glutamate + 4MOP | cytosol | 2.6.1.6 | (peg.403) or (peg.440) | -
L-leucine:NAD+ oxidoreductase(deaminating) | H2O + NAD + L-Leucine ⇌ NADH + NH3 + H+ + 4MOP | cytosol | 1.4.1.9 | peg.2681 | -
rxn07432 | TPP + H+ + 4MOP → CO2 + 3-Methyl-1-hydroxybutyl-TPP | cytosol | 1.2.4.4 | (peg.1025) or (peg.2254 and peg.2255) | -
rxn07433 | Lipoamide + 3-Methyl-1-hydroxybutyl-TPP ⇌ TPP + S-(3-Methylbutanoyl)-dihydrolipoamide-E | cytosol | 1.2.4.4 | (peg.1025) or (peg.2254 and peg.2255) | -
3-methylbutanoyl-CoA:enzyme N6-(dihydrolipoyl)lysine | Dihydrolipoamide + Isovaleryl-CoA ⇌ CoA + S-(3-Methylbutanoyl)-dihydrolipoamide-E | cytosol | 2.3.1.168 | peg.2256 | -
3-Methylbutanoyl-CoA:(acceptor) 2,3-oxidoreductase | FAD + Isovaleryl-CoA ⇌ FADH2 + Dimethylacryloyl-CoA | cytosol | 1.3.99.3 | peg.3188 | -
(S)-3-Hydroxy-3-methylglutaryl-CoA acetoacetate-lyase | HMG-CoA ⇌ Acetyl-CoA + Acetoacetate | cytosol | 4.1.3.4 | peg.3192 | -
Succinyl-CoA:3-oxo-acid CoA-transferase | Succinyl-CoA + Acetoacetate ⇌ Succinate + Acetoacetyl-CoA | cytosol | 2.8.3.5 | peg.3193 and peg.3194 | -

Subsystem: Leucine Degradation and HMG-CoA Metabolism